# Lipoic acid metabolism - Shewanella sp. Pdp11
KEGG pathway shep00785
Organism: Shewanella sp. Pdp11 (Prokaryotes > Bacteria > other Gammaproteobacteria > Shewanella)
Genes are placed on KEGG's reference pathway by orthology. The organism may not use every step.
Only part of this genome's gene assignments is listed here.
Class: Metabolism > Metabolism of cofactors and vitamins

[Lipoic acid biosynthesis, plants and bacteria, octanoyl-ACP => dihydrolipoyl-E2/H (module M00881, complete in this genome)]
1) Octanoyl-[acp] => [Lipoyl-carrier protein E2]-N6-octanoyl-L-lysine. Reaction R12427.
2) [Lipoyl-carrier protein E2]-N6-octanoyl-L-lysine => Enzyme N6-(dihydrolipoyl)lysine. [Lipoyl-carrier protein E2]-N6-octanoyl-L-lysine + [Fe-S] cluster scaffold protein carrying a [4Fe-4S]2+ cluster + 2 S-Adenosyl-L-methionine + 2 Reduced [2Fe-2S] ferredoxin + 8 H+ <=> Enzyme N6-(dihydrolipoyl)lysine + [Fe-S] cluster scaffold protein + 2 Hydrogen sulfide + 4 Fe2+ + 2 L-Methionine + 2 5'-Deoxyadenosine + 2 Oxidized [2Fe-2S] ferredoxin (R12423, EC 2.8.1.8). Catalysed by lipoyl synthase: AYJ58_19260.
3) From the substrate of step 1: Octanoyl-[acp] => [Glycine cleavage system H]-N6-octanoyl-L-lysine. Reaction R12428.
4) [Glycine cleavage system H]-N6-octanoyl-L-lysine => Dihydrolipoylprotein. [Glycine cleavage system H]-N6-octanoyl-L-lysine + [Fe-S] cluster scaffold protein carrying a [4Fe-4S]2+ cluster + 2 S-Adenosyl-L-methionine + 2 Reduced [2Fe-2S] ferredoxin + 8 H+ <=> Dihydrolipoylprotein + [Fe-S] cluster scaffold protein + 2 Hydrogen sulfide + 4 Fe2+ + 2 L-Methionine + 2 5'-Deoxyadenosine + 2 Oxidized [2Fe-2S] ferredoxin (R12424, EC 2.8.1.8). Catalysed by lipoyl synthase: AYJ58_19260.

[Further reactions]
Pyruvate + Thiamin diphosphate => 2-(alpha-Hydroxyethyl)thiamine diphosphate. Pyruvate + Thiamin diphosphate <=> 2-(alpha-Hydroxyethyl)thiamine diphosphate + CO2 (R00014, EC 1.2.4.1). Catalysed by pyruvate dehydrogenase E1 component: aceE (AYJ58_04840).
2-(alpha-Hydroxyethyl)thiamine diphosphate + Enzyme N6-(lipoyl)lysine <=> [Dihydrolipoyllysine-residue acetyltransferase] S-acetyldihydrolipoyllysine + Thiamin diphosphate (R03270, EC 1.2.4.1). Catalysed by pyruvate dehydrogenase E1 component: aceE.
[Dihydrolipoyllysine-residue acetyltransferase] S-acetyldihydrolipoyllysine => Acetyl-CoA + Enzyme N6-(dihydrolipoyl)lysine. Acetyl-CoA + Enzyme N6-(dihydrolipoyl)lysine <=> CoA + [Dihydrolipoyllysine-residue acetyltransferase] S-acetyldihydrolipoyllysine (R02569, EC 2.3.1.12). Catalysed by pyruvate dehydrogenase E2 component (dihydrolipoyllysine-residue acetyltransferase): aceF (AYJ58_04845).
[Protein]-S8-aminomethyldihydrolipoyllysine + Tetrahydrofolate <=> Dihydrolipoylprotein + 5,10-Methylenetetrahydrofolate + Ammonia (R04125, EC 2.1.2.10). Catalysed by glycine cleavage system T protein (aminomethyltransferase): gcvT (AYJ58_20815).

[Modules complete in this genome]
Lipoic acid biosynthesis, plants and bacteria, octanoyl-ACP => dihydrolipoyl-E2/H (M00881)
